A KEGG organism pathway
Organism: Variibacter gotjawalensis (Prokaryotes > Bacteria > Alphaproteobacteria > Variibacter)
Projected from a reference pathway through KEGG orthologs, so not all of it need apply to this organism.

Reaction sequence 1:
1) Nitrate => Nitrite. Nitrite + Acceptor + H2O <=> Nitrate + Reduced acceptor (R00798, EC 1.7.99.-). Catalysed by assimilatory nitrate reductase catalytic subunit: nasA (GJW-30_1_00018).
2) Nitrite => Ammonia. Ammonia + 2 H2O + 6 Oxidized ferredoxin <=> Nitrite + 6 Reduced ferredoxin + 6 H+ (R00790, EC 1.7.7.1). Catalysed by ferredoxin-nitrite reductase: sir (GJW-30_1_00020). Alternatively: Ammonia + 3 NAD+ + 2 H2O <=> Nitrite + 3 NADH + 3 H+ (R00787, EC 1.7.1.4). Catalysed by nitrite reductase [NAD(P)H] large subunit: nasD (GJW-30_1_00021). Alternatively: Ammonia + 3 NADP+ + 2 H2O <=> Nitrite + 3 NADPH + 3 H+ (R00789, EC 1.7.1.4). Catalysed by nitrite reductase [NAD(P)H] large subunit: nasD.

The pathway described above: Nitrogen cycle - Variibacter gotjawalensis
KEGG pathway vgo01310
Class: Pathway map

Modules complete in this genome:
* Assimilatory nitrate reduction, nitrate => ammonia (M00531)
